D-arabinose degradation I in an organism or community that the file does not name
Subsystem of ecoli_k12 (kshitijtandon/fisabio-gapseq-workshop), a genome-scale metabolic model of an organism or community that the file does not name. It holds 7 reactions and 11 genes.

reaction | equation | compartment | EC | gene rule | PMID
glycolaldehyde:NAD+ oxidoreductase | H2O + NAD + Glycolaldehyde ⇌ 2 H+ + NADH + Glycolate | cytosol | 1.2.1.21 | NP_414846.1 or NP_415816.1 or NP_415903.4 or NP_415933.1 or NP_415961.1 or NP_416042.2 or NP_417147.1 or NP_418045.4 | -
D-arabinose aldose-ketose-isomerase | D-Arabinose ⇌ D-Ribulose | cytosol | 5.3.1.3 | NP_417282.1 | -
L-fucose aldose-ketose-isomerase | L-Fucose ⇌ L-Fuculose | cytosol | 5.3.1.3 | NP_417282.1 | -
ATP:L-fuculose 1-phosphotransferase | ATP + L-Fuculose → H+ + ADP + L-Fuculose1-phosphate | cytosol | 2.7.1.51 | NP_418340.1 | -
L-Fuculose-1-phosphate lactaldehyde-lyase | L-Fuculose1-phosphate ⇌ Glycerone-phosphate + L-Lactaldehyde | cytosol | 4.1.2.17 | NP_417218.1 | -
(S)-lactaldehyde:NAD+ oxidoreductase | H2O + NAD + L-Lactaldehyde → 2 H+ + NADH + L-Lactate | cytosol | 1.2.1.21 | NP_414846.1 or NP_415816.1 or NP_415903.4 or NP_415933.1 or NP_415961.1 or NP_416042.2 or NP_417147.1 or NP_418045.4 | -
D-arabinose aldose-ketose-isomerase | D-Arabinose ⇌ alpha-D-Ribulose | cytosol | 5.3.1.3 | NP_417282.1 | -